One subsystem of AGORA2 Myroides odoratimimus CCUG 10230, a genome-scale metabolic model of Myroides odoratimimus CCUG 10230, version 2.01: 38 reactions and 26 genes.
Reactions are grouped by the subsystem they have in other AGORA2 strains.

reaction | equation | compartment | EC | gene rule | PMID
(R)-2,3-Dihydroxy-3-methylpentanoate:NADP+ oxidoreductase | (R)-2,3-Dihydroxy-3-methylpentanoate + Nicotinamide adenine dinucleotide phosphate <-> (R)-3-Hydroxy-3-methyl-2-oxopentanoate + proton + Nicotinamide adenine dinucleotide phosphate - reduced | cytoplasm | 1.1.1.86 | HMPREF9712_RS11860 | -
(S)-2-Aceto-2-hydroxybutanoate isomerase | (S)-2-Aceto-2-hydroxybutanoate <-> (R)-3-Hydroxy-3-methyl-2-oxopentanoate | cytoplasm | 1.1.1.86, 5.4.99.3 | HMPREF9712_RS11860 | -
(S)-2-methylbutanoyl-CoA:enzyme N6-(dihydrolipoyl)lysine S-(2-methylbutanoyl)transferase | 2-methylbutanoyl-CoA(4-) + dihydrolipoamide <-> S-(2-Methylbutanoyl)-dihydrolipoamide + Coenzyme A | cytoplasm | 2.3.1.168 | HMPREF9712_RS17255 | -
3-methylbutanoyl-CoA:enzyme N6-(dihydrolipoyl)lysine | dihydrolipoamide + Isovaleryl-CoA <-> S-(2-Methylbutanoyl)-dihydrolipoamide + Coenzyme A | cytoplasm | 2.3.1.168 | HMPREF9712_RS17255 | -
LPAMMBT2 | 2-Methyl-1-hydroxybutyl-TPP + lipoamide <-> S-(2-Methylbutanoyl)-dihydrolipoamide + Thiamine diphosphate | cytoplasm | 1.2.4.4 | (HMPREF9712_RS06710 or HMPREF9712_RS06725) and (HMPREF9712_RS06710 or HMPREF9712_RS06725) | -
Branched-chain alpha-keto acid dehydrogenase, E1 component, beta subunit (EC 1.2.4.4) | 3-methyl-2-oxobutanoate + proton + Thiamine diphosphate -> 2-Methyl-1-hydroxypropyl-TPP + Carbon dioxide | cytoplasm | 1.2.4.4 | (HMPREF9712_RS06710 or HMPREF9712_RS06725) and (HMPREF9712_RS06710 or HMPREF9712_RS06725) | -
LPAMMPT | 2-Methyl-1-hydroxypropyl-TPP + lipoamide <-> S-(2-Methylpropanoyl)-dihydrolipoamide + Thiamine diphosphate | cytoplasm | 1.2.4.4 | (HMPREF9712_RS06725 or HMPREF9712_RS06710) and (HMPREF9712_RS06710 or HMPREF9712_RS06725) | -
2-methylpropanoyl-coa[c]:enzyme N6-(dihydrolipoyl)lysine | dihydrolipoamide + isobutyryl-CoA(4-) <-> S-(2-Methylpropanoyl)-dihydrolipoamide + Coenzyme A | cytoplasm | 2.3.1.168 | HMPREF9712_RS17255 | -
3 methyl 2 oxopentanoate decarboxylase | 3-methyl-2-oxopentanoate + proton + Thiamine diphosphate -> 2-Methyl-1-hydroxybutyl-TPP + Carbon dioxide | cytoplasm | 1.2.4.4 | (HMPREF9712_RS06710 or HMPREF9712_RS06725) and (HMPREF9712_RS06710 or HMPREF9712_RS06725) | -
4-methyl-2-oxopentanoate decarboxylase | 4-methyl-2-oxopentanoate + proton + Thiamine diphosphate -> 3-Methyl-1-hydroxybutyl-TPP + Carbon dioxide | cytoplasm | 1.2.4.4 | (HMPREF9712_RS06725 or HMPREF9712_RS06710) and (HMPREF9712_RS06725 or HMPREF9712_RS06710) | -
LPAMMBT | 3-Methyl-1-hydroxybutyl-TPP + lipoamide <-> S-(3-Methylbutanoyl)-dihydrolipoamide + Thiamine diphosphate | cytoplasm | 1.2.4.4 | (HMPREF9712_RS06710 or HMPREF9712_RS06725) and (HMPREF9712_RS06710 or HMPREF9712_RS06725) | -
(S)-2-Aceto-2-hydroxybutanoate pyruvate-lyase (carboxylating) | 2-Oxobutanoate + Hydroxy ethyl Thiamin diphosphate <-> (S)-2-Aceto-2-hydroxybutanoate + Thiamine diphosphate | cytoplasm | 2.2.1.6 | HMPREF9712_RS11865 and HMPREF9712_RS11870 | -
pyruvatethiamin diphosphate acetaldehydetransferase | proton + Pyruvate + Thiamine diphosphate -> Carbon dioxide + Hydroxy ethyl Thiamin diphosphate | cytoplasm | 2.2.1.6 | (HMPREF9712_RS11870 and HMPREF9712_RS11865) or (HMPREF9712_RS15815 and HMPREF9712_RS03710) | -
2-Acetolactate pyruvate-lyase (carboxylating) | (S)-2-Acetolactate + Thiamine diphosphate <-> Hydroxy ethyl Thiamin diphosphate + Pyruvate | cytoplasm | 2.2.1.6 | HMPREF9712_RS11870 and HMPREF9712_RS11865 | -
Lipoamide synthase | S-Acetyldihydrolipoamide + Thiamine diphosphate -> Hydroxy ethyl Thiamin diphosphate + lipoamide | cytoplasm | 1.2.4.1 | HMPREF9712_RS15815 and HMPREF9712_RS03710 | -
3-hydroxyisobutyryl-CoA hydrolase | (S)-3-Hydroxyisobutyryl-CoA + Water -> 3-hydroxy-2-methylpropanoate + Coenzyme A + proton | cytoplasm | 3.1.2.4 | HMPREF9712_RS07520 | -
3 hydroxyisobutyrate dehydrogenase | 3-hydroxy-2-methylpropanoate + Nicotinamide adenine dinucleotide -> 2-methyl-3-oxopropanoate + proton + Nicotinamide adenine dinucleotide - reduced | cytoplasm | 1.1.1.31 | HMPREF9712_RS13255 or HMPREF9712_RS07875 | -
(S)-2-methylbutanoyl-CoA:oxygen 2,3-oxidoreductase | 2 2-methylbutanoyl-CoA(4-) + O2 -> 2 2-methylcrotonoyl-CoA(4-) + 2 Water | cytoplasm | 1.3.8.1 | HMPREF9712_RS13435 or HMPREF9712_RS07865 or HMPREF9712_RS15650 | -
acyl-CoA dehydrogenase (Isobutiryl-CoA) | 2 isobutyryl-CoA(4-) + O2 -> 2 2-Methylprop-2-enoyl-CoA + 2 Water | cytoplasm | 1.3.8.1 | HMPREF9712_RS15650 or HMPREF9712_RS07865 or HMPREF9712_RS13435 | -
dihydroxy-acid dehydratase (2,3-dihydroxy-3-methylbutanoate) | (R)-2,3-Dihydroxy-3-methylbutanoate -> 3-methyl-2-oxobutanoate + Water | cytoplasm | 4.2.1.9 | HMPREF9712_RS11875 | -
3-methyl-2-oxobutanoate synthase | 3-Carboxy-3-hydroxy-4-methylpentanoate + Coenzyme A + proton <-> 3-methyl-2-oxobutanoate + Acetyl-CoA + Water | cytoplasm | 2.3.3.13, 4.1.3.12 | HMPREF9712_RS05115 | -
Valine dehydrogenase (NAD+) | Water + Nicotinamide adenine dinucleotide + L-valine <-> 3-methyl-2-oxobutanoate + proton + Nicotinamide adenine dinucleotide - reduced + Ammonium | cytoplasm | 1.4.1.23 | HMPREF9712_RS03030 | -
Valine Transaminase | 2-Oxoglutarate + L-valine <-> 3-methyl-2-oxobutanoate + L-glutamate | cytoplasm | 2.6.1.42, 2.6.1.6 | HMPREF9712_RS12490 | -
Isoleucine Transaminase | 2-Oxoglutarate + L-isoleucine <-> 3-methyl-2-oxopentanoate + L-glutamate | cytoplasm | 2.6.1.42 | HMPREF9712_RS12490 | -
Leucine Transaminase | 2-Oxoglutarate + L-leucine <-> 4-methyl-2-oxopentanoate + L-glutamate | cytoplasm | 2.6.1.42, 2.6.1.6, 2.6.1.67 | HMPREF9712_RS12490 | -
Dihydroxy-acid dehydratase (2,3-dihydroxy-3-methylpentanoate) | (R)-2,3-Dihydroxy-3-methylpentanoate -> 3-methyl-2-oxopentanoate + Water | cytoplasm | 4.2.1.9 | HMPREF9712_RS11875 | -
3-isopropylmalate dehydrogenase (EC 1.1.1.85) | 3-Carboxy-2-hydroxy-4-methylpentanoate + Nicotinamide adenine dinucleotide <-> 3-Carboxy-4-methyl-2-oxopentanoate + proton + Nicotinamide adenine dinucleotide - reduced | cytoplasm | 1.1.1.85 | HMPREF9712_RS05100 | -
3-isopropylmalate dehydratase | 3-Carboxy-2-hydroxy-4-methylpentanoate <-> 2-Isopropylmaleate + Water | cytoplasm | 4.2.1.33 | HMPREF9712_RS05105 or HMPREF9712_RS05110 or (HMPREF9712_RS05105 and HMPREF9712_RS05110) | -
2-isopropylmalate hydratase | 2-Isopropylmaleate + Water <-> 3-Carboxy-3-hydroxy-4-methylpentanoate | cytoplasm | 4.2.1.33 | HMPREF9712_RS05105 or HMPREF9712_RS05110 or (HMPREF9712_RS05105 and HMPREF9712_RS05110) | -
ketol-acid reductoisomerase (2,3-dihydroxy-3-methylbutanoate) | (R)-2,3-Dihydroxy-3-methylbutanoate + Nicotinamide adenine dinucleotide phosphate <-> (S)-2-Acetolactate + proton + Nicotinamide adenine dinucleotide phosphate - reduced | cytoplasm | 1.1.1.86 | HMPREF9712_RS11860 | -
(S)-2-Acetolactate isomerase | (S)-2-Acetolactate <-> 2-Oxo-3-hydroxyisovalerate | cytoplasm | 5.4.99.3, 1.1.1.86 | HMPREF9712_RS11860 | -
ketol-acid reductoisomerase (2,3-dihydroxy-3-methylbutanoate) | (R)-2,3-Dihydroxy-3-methylbutanoate + Nicotinamide adenine dinucleotide phosphate <-> 2-Oxo-3-hydroxyisovalerate + proton + Nicotinamide adenine dinucleotide phosphate - reduced | cytoplasm | 1.1.1.86 | HMPREF9712_RS11860 | -
L-leucine:NAD+ oxidoreductase(deaminating) irreversible | Water + L-leucine + Nicotinamide adenine dinucleotide -> 4-methyl-2-oxopentanoate + proton + Nicotinamide adenine dinucleotide - reduced + Ammonium | cytoplasm | - | HMPREF9712_RS03030 | -
ile-L[c]:nad[c]+ oxidoreductase(deaminating) irreversible | Water + L-isoleucine + Nicotinamide adenine dinucleotide -> 3-methyl-2-oxopentanoate + proton + Nicotinamide adenine dinucleotide - reduced + Ammonium | cytoplasm | - | HMPREF9712_RS03030 | -
2-Methylacetyl-CoA thiolase | 2-methylacetoacetyl-CoA(4-) + Coenzyme A -> Acetyl-CoA + Propanoyl-CoA | cytoplasm | 2.3.1.16 | HMPREF9712_RS07870 | -
Methylcrotonyl-CoA carboxylase | 3-methylbut-2-enoyl-CoA(4-) + ATP + Bicarbonate <-> trans-3-methylglutaconyl-CoA(5-) + ADP + proton + hydrogenphosphate | cytoplasm | 6.4.1.4 | unknown gene and HMPREF9712_RS13005 | -
(S)-3-Hydroxy-3-methylglutaryl-CoA hydro-lyase | Hydroxymethylglutaryl-CoA <-> trans-3-methylglutaconyl-CoA(5-) + Water | cytoplasm | 4.2.1.18 | HMPREF9712_RS01795 | -
3-oxoacid CoA-transferase (Succinyl-CoA: acetoacetate) | Acetoacetate + Succinyl-CoA -> Acetoacetyl-CoA + Succinate | cytoplasm | 2.8.3.5 | HMPREF9712_RS01065 or HMPREF9712_RS01060 | -

Subsystem: Valine, leucine, and isoleucine metabolism